AGORA2 Streptococcus agalactiae GB00954: Fructose and mannose metabolism
Organism: Streptococcus agalactiae GB00954
16 reactions and 24 genes.

- ATP + Erythritol <=> ADP + D-Erythritol 4-phosphate in the cytosol. ATP:erythritol 4-phosphotransferase, encoded by SAG0368_RS0109815 or glpK.
- beta-D-fructofuranose 2,6-bisphosphate(4-) + Water => D-Fructose 6-phosphate + hydrogenphosphate in the cytosol. Fructose-2, 6-Bisphosphate 2-Phosphatase (EC 3.1.3.46), encoded by SAG0368_RS0101525.
- ADP + D-Fructose 6-phosphate <=> AMP + D-Fructose 1,6-bisphosphate + proton in the cytosol. ADP:D-fructose-6-phosphate 1-phosphotransferase, encoded by SAG0368_RS0110830 or WP_000065858.1.
- D-Fructose 6-phosphate + ITP(3-) <=> D-Fructose 1,6-bisphosphate + proton + IDP(3-) in the cytosol. ITP:D-fructose-6-phosphate 1-phosphotransferase, encoded by SAG0368_RS0101865.
- D-Fructose 6-phosphate + hydrogenphosphate => Acetyl phosphate + D-Erythrose 4-phosphate + Water in the cytosol. D-Fructose-6-phosphate D-erythrose-4-phosphate-lyase (EC 4.1.2.22), encoded by SAG0368_RS0107335.
- D-Mannose 6-phosphate <=> D-Fructose 6-phosphate in the cytosol. Mannose-6-Phosphate Isomerase (EC 5.3.1.8), encoded by SAG0368_RS0108485 or WP_001294263.1 or SAG0368_RS0108660.
- D-Fructose 6-phosphate + UTP => D-Fructose 1,6-bisphosphate + proton + UDP in the cytosol. UTP:D-Fructose-6-Phosphate 1-Phosphotransferase, encoded by SAG0368_RS0101865.
- ATP + L-fucose => ADP + L-Fucose 1-phosphate + proton in the cytosol. Fucokinase (EC 2.7.1.52), encoded by SAG0368_RS0106755 or WP_000640754.1.
- L-Rhamnulose 1-phosphate <=> Dihydroxyacetone phosphate + (S)-lactaldehyde in the cytosol. Rhamnulose-1-phosphate aldolase (EC 4.1.2.19), encoded by SAG0368_RS0107335.
- D-Fructose 1-phosphate <=> Dihydroxyacetone phosphate + D-Glyceraldehyde in the cytosol. D-Fructose 1-Phosphate D-Glyceraldehyde-3-Phosphate-Lyase (EC 4.1.2.13), encoded by SAG0368_RS0110870.
- ATP + D-Glyceraldehyde => ADP + Glyceraldehyde 3-phosphate + proton in the cytosol. Triokinase (EC 2.7.1.28), encoded by WP_000869900.1 or SAG0368_RS0100390 or SAG0368_RS0102840 or SAG0368_RS0107720.
- Water + Nicotinamide adenine dinucleotide + Salicylaldehyde <=> 2 proton + Nicotinamide adenine dinucleotide - reduced + Salicylic acid, o-Hydroxybenzoic acid in the cytosol. salicylaldehyde:NAD+ oxidoreductase, encoded by SAG0368_RS0107615 or WP_000542443.1.
- D-glucose <=> D-Fructose in the cytosol. xylose isomerase (EC 5.3.1.5), encoded by SAG0368_RS0107940 or QOR44_RS02235.
- ATP + D-Fructose => ADP + D-Fructose 6-phosphate + proton in the cytosol. Hexokinase (D-Fructose:ATP) (EC 2.7.1.1, 2.7.1.4), encoded by SAG0368_RS0108665 or WP_000164268.1.
- ATP + D-Fructose => ADP + D-Fructose 1-phosphate + proton in the cytosol. Ketohexokinase (EC 2.7.1.3), encoded by SAG0368_RS0105410.
- D-Tagatose 6-phosphate + UTP <=> proton + D-Tagatose 1,6-biphosphate + UDP in the cytosol. UTP:D-Tagatose 6-phosphate 1-phosphotransferase, encoded by SAG0368_RS0101865.